Phenylalanine, tyrosine and tryptophan biosynthesis in Bifidobacterium subtile
Subsystem of 77635.0 (lanl/friendlyNets), a genome-scale metabolic model of Bifidobacterium subtile. It holds 19 reactions and 15 genes.
The model file names no subsystems; reactions are grouped by the subsystem or pathway that their identifiers have in BiGG, VMH, KEGG or MetaCyc, so a group may be only a fragment of its pathway.

reaction | equation | compartment | EC | gene rule | PMID
L-arogenate:NADP+ oxidoreductase | Pretyrosine + NADP -> L-Tyrosine + NADPH + CO2 | cytosol | 1.3.1.78, 1.3.1.79 | QOL36871.1 | -
ATP:shikimate 3-phosphotransferase | Shikimate + ATP -> 3-phosphoshikimate + ADP + H+ | cytosol | 2.7.1.71 | QOL35566.1 | -
Phosphoenolpyruvate:3-phosphoshikimate 5-O-(1-carboxyvinyl)-transferase | Phosphoenolpyruvate + 3-phosphoshikimate <-> Phosphate + 5-O--1-Carboxyvinyl-3-phosphoshikimate | cytosol | 2.5.1.19 | QOL35601.1 | -
5-O-(1-Carboxyvinyl)-3-phosphoshikimate phosphate-lyase (chorismate-forming) | 5-O--1-Carboxyvinyl-3-phosphoshikimate -> Phosphate + Chorismate | cytosol | 4.2.3.5 | QOL35567.1 | -
Chorismate pyruvate-lyase (amino-accepting) | Chorismate + L-Glutamine -> Anthranilate + Pyruvate + L-Glutamate + H+ | cytosol | 4.1.3.27 | QOL37252.1 and QOL36174.1 | -
N-(5-Phospho-D-ribosyl)anthranilate:pyrophosphate phosphoribosyl-transferase | Anthranilate + PRPP -> N-5-phosphoribosyl-anthranilate + PPi + H+ | cytosol | 2.4.2.18 | QOL37619.1 | -
N-(5-Phospho-beta-D-ribosyl)anthranilate ketol-isomerase | N-5-phosphoribosyl-anthranilate -> 1-(2-carboxyphenylamino)-1-deoxyribulose 5-phosphate | cytosol | 5.3.1.24 | - | -
1-(2-Carboxyphenylamino)-1-deoxy-D-ribulose-5-phosphate carboxy-lyase(cyclizing) | H+ + 1-(2-carboxyphenylamino)-1-deoxyribulose 5-phosphate -> H2O + CO2 + Indoleglycerol phosphate | cytosol | 4.1.1.48 | - | -
(1S,2R)-1-C-(indol-3-yl)glycerol 3-phosphate D-glyceraldehyde-3-phosphate-lyase | Indoleglycerol phosphate <-> Glyceraldehyde3-phosphate + indol | cytosol | 4.1.2.8, 4.2.1.20 | QOL37251.1 and QOL37250.1 | -
L-serine hydro-lyase (adding indole; L-tryptophan-forming) | L-Serine + indol -> L-Tryptophan + H2O | cytosol | 4.2.1.122, 4.2.1.20 | QOL37251.1 and QOL37250.1 | -
Chorismate pyruvatemutase | Chorismate -> Prephenate | cytosol | 5.4.99.5 | QOL36109.1 or QOL36870.1 | -
Prephenate:NAD+ oxidoreductase(decarboxylating) | Prephenate + NAD -> p-hydroxyphenylpyruvate + NADH + CO2 | cytosol | 1.3.1.12 | QOL35601.1 | -
prephenate hydro-lyase (decarboxylating; phenylpyruvate-forming) | H+ + Prephenate -> Phenylpyruvate + H2O + CO2 | cytosol | 4.2.1.51, 4.2.1.91 | QOL36109.1 or QOL36870.1 | -
chorismate pyruvate-lyase (amino-accepting; anthranilate-forming) | NH3 + Chorismate -> H2O + Pyruvate + H+ + Anthranilate | cytosol | 4.1.3.27 | QOL37252.1 and QOL36174.1 | -
Shikimate:NADP+ 3-oxidoreductase | NADP + Shikimate <-> 3-Dehydroshikimate + NADPH + H+ | cytosol | 1.1.1.25, 1.1.1.282 | QOL37165.1 | -
Phosphoenolpyruvate:D-erythrose-4-phosphate C-(1-carboxyvinyl)transferase (phosphate hydrolysing, 2-carboxy-2-oxoethyl-forming) | H2O + Phosphoenolpyruvate + D-Erythrose4-phosphate -> Phosphate + DAHP | cytosol | 2.5.1.54, 4.1.2.15 | QOL36611.1 or QOL36612.1 | -
2-Dehydro-3-deoxy-D-arabino-heptonate 7-phosphate phosphate-lyase (cyclyzing) | DAHP -> 5-Dehydroquinate + Phosphate | cytosol | 4.2.3.4 | QOL35566.1 | -
3-Dehydroquinate hydro-lyase | 5-Dehydroquinate -> H2O + 3-Dehydroshikimate | cytosol | 4.2.1.10 | QOL35565.1 | -
L-arogenate:NAD+ oxidoreductase | NAD + Pretyrosine -> NADH + CO2 + L-Tyrosine | cytosol | 1.3.1.43, 1.3.1.79 | QOL36871.1 | -

Genes: QOL37251.1, QOL37250.1, QOL36871.1, QOL35566.1, QOL35601.1, QOL37252.1, QOL36174.1, QOL36109.1, QOL36870.1, QOL37165.1, QOL35567.1, QOL37619.1, QOL35565.1, QOL36611.1, QOL36612.1